Biosynthesis of secondary metabolites - Pseudomonas psychrophila (part 2 of 3)
KEGG pathway ppsh01110
Organism: Pseudomonas psychrophila (Prokaryotes > Bacteria > other Gammaproteobacteria > Pseudomonas)
Genes are placed on KEGG's reference pathway by orthology. The organism may not use every step.

## Lysine biosynthesis, DAP aminotransferase pathway, aspartate => lysine (module M00527, partly present)
(6) LL-2,6-Diaminoheptanedioate <=> meso-2,6-Diaminoheptanedioate (R02735, EC 5.1.1.7). Catalysed by diaminopimelate epimerase: dapF (G5J76_03525).
(7) meso-2,6-Diaminoheptanedioate <=> L-Lysine. meso-2,6-Diaminoheptanedioate <=> L-Lysine + CO2 (R00451, EC 4.1.1.20). Catalysed by diaminopimelate decarboxylase: lysA (G5J76_03520), G5J76_17510.

## Glyoxylate cycle (module M00012, partly present)
(1) Acetyl-CoA + Oxaloacetate <=> Citrate. Citrate + CoA <=> Acetyl-CoA + H2O + Oxaloacetate (R00351, EC 2.3.3.1, 2.3.3.5). Catalysed by citrate synthase: gltA (G5J76_11100); 2-methylcitrate synthase: prpC (G5J76_08890).
(2) Citrate <=> cis-Aconitate. Citrate <=> cis-Aconitate + H2O (R01325, EC 4.2.1.3). Catalysed by aconitate hydratase 2 / 2-methylisocitrate dehydratase: acnB (G5J76_20070); aconitate hydratase A / 2-methylisocitrate dehydratase: acnA (G5J76_11860).
(3) cis-Aconitate <=> Isocitrate. Isocitrate <=> cis-Aconitate + H2O (R01900, EC 4.2.1.3). Catalysed by aconitate hydratase 2 / 2-methylisocitrate dehydratase: acnB; aconitate hydratase A / 2-methylisocitrate dehydratase: acnA.
(4) Isocitrate <=> Glyoxylate. Isocitrate <=> Succinate + Glyoxylate (R00479, EC 4.1.3.1). Catalysed by isocitrate/methylisocitrate lyase: aceA (G5J76_11310).
(5) Acetyl-CoA + Glyoxylate <=> (S)-Malate. (S)-Malate + CoA <=> Acetyl-CoA + H2O + Glyoxylate (R00472, EC 2.3.3.9). Catalysed by malate synthase: G5J76_04935.
(6) (S)-Malate <=> Oxaloacetate. Reaction R00342. No gene is listed for this step.

## Pantothenate biosynthesis, valine/L-aspartate => pantothenate (module M00119, partly present)
(1) L-Valine <=> 3-Methyl-2-oxobutanoic acid. Reaction R01214 (G5J76_01070), as in step 5 of module M00019.
(2) 3-Methyl-2-oxobutanoic acid <=> 2-Dehydropantoate. 5,10-Methylenetetrahydrofolate + 3-Methyl-2-oxobutanoic acid + H2O <=> Tetrahydrofolate + 2-Dehydropantoate (R01226, EC 2.1.2.11). Catalysed by 3-methyl-2-oxobutanoate hydroxymethyltransferase: panB (G5J76_23360).
(3) 2-Dehydropantoate <=> (R)-Pantoate. (R)-Pantoate + NADP+ <=> 2-Dehydropantoate + NADPH + H+ (R02472, EC 1.1.1.169). Catalysed by 2-dehydropantoate 2-reductase: G5J76_20365.
(4) New starting compound: L-Aspartate <=> beta-Alanine. L-Aspartate <=> beta-Alanine + CO2 (R00489, EC 4.1.1.15). Catalysed by glutamate decarboxylase: G5J76_06530.
(5) (R)-Pantoate + beta-Alanine <=> Pantothenate. ATP + (R)-Pantoate + beta-Alanine <=> AMP + Diphosphate + Pantothenate (R02473, EC 6.3.2.1). Catalysed by pantoate--beta-alanine ligase: G5J76_23365.

## Ornithine-ammonia cycle (module M00978, partly present)
(1) Ammonia <=> L-Glutamine. ATP + L-Glutamate + Ammonia <=> ADP + Orthophosphate + L-Glutamine (R00253, EC 6.3.1.2). Catalysed by glutamine synthetase: glnA (G5J76_01665), G5J76_03190, G5J76_03200, G5J76_10680, G5J76_12285, G5J76_18005, G5J76_20700, G5J76_23630.
(2) L-Glutamine <=> Carbamoyl phosphate. 2 ATP + L-Glutamine + HCO3- + H2O <=> 2 ADP + Orthophosphate + L-Glutamate + Carbamoyl phosphate (R00575, EC 6.3.5.5). Catalysed by carbamoyl-phosphate synthase large subunit: carB (G5J76_23485); carbamoyl-phosphate synthase small subunit: carA (G5J76_23490).
(3) Carbamoyl phosphate <=> L-Citrulline. Carbamoyl phosphate + L-Ornithine <=> Orthophosphate + L-Citrulline (R01398, EC 2.1.3.3). Catalysed by ornithine carbamoyltransferase: argF (G5J76_07825), G5J76_21275.
(4) L-Citrulline <=> N-(L-Arginino)succinate. ATP + L-Citrulline + L-Aspartate <=> AMP + Diphosphate + N-(L-Arginino)succinate (R01954, EC 6.3.4.5). Catalysed by argininosuccinate synthase: G5J76_07865.
(5) N-(L-Arginino)succinate <=> L-Arginine. N-(L-Arginino)succinate <=> Fumarate + L-Arginine (R01086, EC 4.3.2.1). Catalysed by argininosuccinate lyase: argH (G5J76_02290).
(6) L-Arginine <=> CO2 + Ammonia. Reaction R13308. No gene is listed for this step.

## C10-C20 isoprenoid biosynthesis, bacteria (module M00364, partly present)
(1) Dimethylallyl diphosphate + Isopentenyl diphosphate <=> Geranyl diphosphate. Dimethylallyl diphosphate + Isopentenyl diphosphate <=> Diphosphate + Geranyl diphosphate (R01658, EC 2.5.1.1). Catalysed by geranylgeranyl diphosphate synthase, type II: ispA (G5J76_05755).
(2) Geranyl diphosphate + Isopentenyl diphosphate <=> trans,trans-Farnesyl diphosphate. Geranyl diphosphate + Isopentenyl diphosphate <=> Diphosphate + trans,trans-Farnesyl diphosphate (R02003, EC 2.5.1.10). Catalysed by geranylgeranyl diphosphate synthase, type II: ispA.
(3) trans,trans-Farnesyl diphosphate + Isopentenyl diphosphate <=> Geranylgeranyl diphosphate. trans,trans-Farnesyl diphosphate + Isopentenyl diphosphate <=> Diphosphate + Geranylgeranyl diphosphate (R02061, EC 2.5.1.29). Catalysed by geranylgeranyl diphosphate synthase, type II: ispA.

## Trehalose biosynthesis, D-glucose-1P => trehalose (module M00565, partly present)
(1) D-Glucose 1-phosphate <=> ADP-glucose. Reaction R00948. No gene is listed for this step.
(2) ADP-glucose <=> Amylose. ADP-glucose + Amylose <=> ADP + Amylose (R02421, EC 2.4.1.21). Catalysed by starch synthase: glgA (G5J76_12480).
(3) Amylose <=> Starch (R02110, EC 2.4.1.18). Catalysed by 1,4-alpha-glucan branching enzyme: glgB (G5J76_12455).
(4) Starch <=> Maltodextrin. Starch + n H2O <=> (n+1) Maltodextrin (R11261, EC 3.2.1.68). Catalysed by isoamylase: glgX (G5J76_12465).
(5) Maltodextrin <=> 1-alpha-D-[(1->4)-alpha-D-Glucosyl](n-1)-alpha-D-glucopyranoside. Reaction R01824. No gene is listed for this step.
(6) 1-alpha-D-[(1->4)-alpha-D-Glucosyl](n-1)-alpha-D-glucopyranoside <=> alpha,alpha-Trehalose. Reaction R11256. No gene is listed for this step.

## Further reactions
- 3-Oxo-OPC8-CoA <=> OPC6-CoA. OPC6-CoA + Acetyl-CoA <=> CoA + 3-Oxo-OPC8-CoA (R07891, EC 2.3.1.16). Catalysed by acetyl-CoA acyltransferase: G5J76_12710, fadA (G5J76_10415), G5J76_12690.
- 3-Oxo-OPC6-CoA <=> OPC4-CoA. OPC4-CoA + Acetyl-CoA <=> CoA + 3-Oxo-OPC6-CoA (R07895, EC 2.3.1.16). Catalysed by acetyl-CoA acyltransferase: G5J76_12710, fadA, G5J76_12690.
- 3-Oxo-OPC4-CoA <=> (+)-7-Isojasmonic acid CoA. (+)-7-Isojasmonic acid CoA + Acetyl-CoA <=> CoA + 3-Oxo-OPC4-CoA (R07899, EC 2.3.1.16). Catalysed by acetyl-CoA acyltransferase: G5J76_12710, fadA, G5J76_12690.
- Acetyl-CoA <=> Acetoacetyl-CoA. 2 Acetyl-CoA <=> CoA + Acetoacetyl-CoA (R00238, EC 2.3.1.16, 2.3.1.9). Catalysed by acetyl-CoA C-acetyltransferase: G5J76_00145, G5J76_12710, G5J76_12785, G5J76_13620, G5J76_17035, G5J76_23380; acetyl-CoA acyltransferase: G5J76_12710, fadA, G5J76_12690.
- trans-Anhydromevalonate 5-phosphate <=> Isopentenyl phosphate. trans-Anhydromevalonate 5-phosphate <=> Isopentenyl phosphate + CO2 (R12895, EC 4.1.1.126). Catalysed by flavin prenyltransferase: G5J76_05820.
- 1,4-Dihydroxy-2-naphthoyl-CoA <=> 1,4-Dihydroxy-2-naphthoate. 1,4-Dihydroxy-2-naphthoyl-CoA + H2O <=> 1,4-Dihydroxy-2-naphthoate + CoA (R07262, EC 3.1.2.28). Catalysed by 1,4-dihydroxy-2-naphthoyl-CoA hydrolase: G5J76_19440.
- 2-Phosphoglycolate <=> Glycolate. 2-Phosphoglycolate + H2O <=> Glycolate + Orthophosphate (R01334, EC 3.1.3.18). Catalysed by phosphoglycolate phosphatase: G5J76_03445, G5J76_05260, G5J76_09595.
- Glycolate + Oxygen <=> Glyoxylate + Hydrogen peroxide (R00475, EC 1.1.3.15). Catalysed by glycolate dehydrogenase FAD-linked subunit: glcD (G5J76_16345); glycolate dehydrogenase FAD-binding subunit: glcE (G5J76_16350); glycolate dehydrogenase iron-sulfur subunit: glcF (G5J76_16355).
- Hydrogen peroxide <=> Oxygen. 2 Hydrogen peroxide <=> Oxygen + 2 H2O (R00009, EC 1.11.1.6). Catalysed by catalase: katE (G5J76_03950), G5J76_05610, G5J76_06255.
- Glyoxylate + L-Glutamate <=> 2-Oxoglutarate + Glycine. Glycine + 2-Oxoglutarate <=> Glyoxylate + L-Glutamate (R00372, EC 2.6.1.-). Catalysed by 2-aminoadipate transaminase: G5J76_18545.
- Glycine <=> L-Serine. 5,10-Methylenetetrahydrofolate + Glycine + H2O <=> Tetrahydrofolate + L-Serine (R00945, EC 2.1.2.1). Catalysed by glycine hydroxymethyltransferase: G5J76_04840, G5J76_06310.
- Hydroxypyruvate <=> D-Glycerate. D-Glycerate + NAD+ <=> Hydroxypyruvate + NADH + H+ (R01388, EC 1.1.1.29, 1.1.1.81). Catalysed by glycerate dehydrogenase: G5J76_06855; glyoxylate/hydroxypyruvate/2-ketogluconate reductase: G5J76_22350; glyoxylate/hydroxypyruvate reductase: G5J76_15080.
- Hydroxypyruvate <=> D-Glycerate. D-Glycerate + NADP+ <=> Hydroxypyruvate + NADPH + H+ (R01392, EC 1.1.1.79, 1.1.1.81). Catalysed by glyoxylate/hydroxypyruvate/2-ketogluconate reductase: G5J76_22350; glyoxylate/hydroxypyruvate reductase: G5J76_15080.
- Glycine <=> Ammonia. Glycine + Tetrahydrofolate + NAD+ <=> 5,10-Methylenetetrahydrofolate + Ammonia + CO2 + NADH + H+ (R01221, EC 1.4.1.27). Catalysed by glycine cleavage system P protein (glycine dehydrogenase): gcvP (G5J76_21300); dihydrolipoyl dehydrogenase: lpdA (G5J76_11135), lpdA (G5J76_18250); glycine cleavage system T protein (aminomethyltransferase): gcvT (G5J76_02050), gcvT (G5J76_21310); glycine cleavage system H protein: gcvH (G5J76_02045), gcvH (G5J76_21295).
- Demethylmenaquinol <=> Menaquinol. Demethylmenaquinol + S-Adenosyl-L-methionine <=> Menaquinol + S-Adenosyl-L-homocysteine (R09736, EC 2.1.1.163). Catalysed by demethylmenaquinone methyltransferase / 2-methoxy-6-polyprenyl-1,4-benzoquinol methylase: ubiE.
- D-Fructose 6-phosphate <=> D-Mannose 6-phosphate. D-Mannose 6-phosphate <=> D-Fructose 6-phosphate (R00772, EC 5.3.1.8). Catalysed by mannose-1-phosphate guanylyltransferase / mannose-6-phosphate isomerase: G5J76_10370.
- D-Mannose 6-phosphate <=> D-Mannose 1-phosphate (R01818, EC 5.4.2.8). Catalysed by phosphomannomutase / phosphoglucomutase: G5J76_03725.
- D-Mannose 1-phosphate <=> GDP-mannose. GTP + D-Mannose 1-phosphate <=> Diphosphate + GDP-mannose (R00885, EC 2.7.7.13). Catalysed by mannose-1-phosphate guanylyltransferase / mannose-6-phosphate isomerase: G5J76_10370.
- Anthraniloyl-CoA <=> 2-Methylquinolin-4-ol. Anthraniloyl-CoA + 2 Malonyl-CoA <=> 2-Methylquinolin-4-ol + 3 CO2 + 3 CoA (R12049, EC 2.3.1.-). Catalysed by acyl carrier protein: G5J76_01175, G5J76_01180, acpP (G5J76_09635).
- Indoleglycerol phosphate <=> Indole. Indoleglycerol phosphate <=> Indole + D-Glyceraldehyde 3-phosphate (R02340, EC 4.2.1.20). Catalysed by tryptophan synthase alpha chain: G5J76_03275; tryptophan synthase beta chain: trpB.
- L-Methionine <=> S-Adenosyl-L-methionine. Orthophosphate + Diphosphate + S-Adenosyl-L-methionine <=> ATP + L-Methionine + H2O (R00177, EC 2.5.1.6). Catalysed by S-adenosylmethionine synthetase: G5J76_04615.
- L-Arogenate <=> L-Phenylalanine. L-Arogenate <=> L-Phenylalanine + H2O + CO2 (R00691, EC 4.2.1.51). Catalysed by chorismate mutase / prephenate dehydratase: pheA.
- 3-Dehydroshikimate <=> 3,4-Dihydroxybenzoate. 3-Dehydroshikimate <=> 3,4-Dihydroxybenzoate + H2O (R01627, EC 4.2.1.118). Catalysed by 3-dehydroshikimate dehydratase: G5J76_06155.
- L-Glutamate + L-Cysteine => gamma-L-Glutamyl-L-cysteine. ATP + L-Glutamate + L-Cysteine <=> ADP + Orthophosphate + gamma-L-Glutamyl-L-cysteine (R00894, EC 6.3.2.2). Catalysed by glutamate---cysteine ligase: G5J76_01605.
- trans,trans-Farnesyl diphosphate <=> di-trans,poly-cis-Undecaprenyl diphosphate. trans,trans-Farnesyl diphosphate + 8 Isopentenyl diphosphate <=> di-trans,poly-cis-Undecaprenyl diphosphate + 8 Diphosphate (R06447, EC 2.5.1.31). Catalysed by undecaprenyl diphosphate synthase: uppS (G5J76_21635).
- trans,trans-Farnesyl diphosphate <=> all-trans-Octaprenyl diphosphate. trans,trans-Farnesyl diphosphate + 5 Isopentenyl diphosphate <=> all-trans-Octaprenyl diphosphate + 5 Diphosphate (R09248, EC 2.5.1.90). Catalysed by octaprenyl-diphosphate synthase: G5J76_06380.
- Acyl-carrier protein + Malonyl-CoA <=> Malonyl-[acyl-carrier protein]. Malonyl-CoA + Acyl-carrier protein <=> CoA + Malonyl-[acyl-carrier protein] (R01626, EC 2.3.1.39). Catalysed by [acyl-carrier-protein] S-malonyltransferase: fabD (G5J76_09625).
- Acetyl-CoA <=> Malonyl-CoA. ATP + Acetyl-CoA + HCO3- <=> ADP + Orthophosphate + Malonyl-CoA (R00742, EC 6.4.1.2). Catalysed by acetyl-CoA carboxylase, biotin carboxylase subunit: accC (G5J76_00330); acetyl-CoA carboxylase carboxyl transferase subunit alpha: G5J76_21575; acetyl-CoA carboxylase carboxyl transferase subunit beta: G5J76_12840; acetyl-CoA carboxylase biotin carboxyl carrier protein: G5J76_00325.
- Acetate <=> Acetyl-CoA. ATP + Acetate + CoA <=> AMP + Diphosphate + Acetyl-CoA (R00235, EC 6.2.1.1). Catalysed by acetyl-CoA synthetase: G5J76_13610, acs (G5J76_20955).
- Propanoyl-CoA + Acetyl-CoA <=> 2-Methylacetoacetyl-CoA. Propanoyl-CoA + Acetyl-CoA <=> CoA + 2-Methylacetoacetyl-CoA (R00927, EC 2.3.1.16). Catalysed by acetyl-CoA acyltransferase: G5J76_12710, fadA, G5J76_12690.
- cis-beta-D-Glucosyl-2-hydroxycinnamate <=> cis-2-Hydroxycinnamate. cis-beta-D-Glucosyl-2-hydroxycinnamate + H2O <=> cis-2-Hydroxycinnamate + D-Glucose (R04998, EC 3.2.1.21). Catalysed by beta-glucosidase: bglX (G5J76_20515).
- Acetaldehyde <=> Acetate. Acetaldehyde + NADP+ + H2O <=> Acetate + NADPH + H+ (R00711, EC 1.2.1.-). Catalysed by aldehyde dehydrogenase: G5J76_05805.
- Malonyl-CoA <=> Dodecanoyl-[acyl-carrier protein]. Malonyl-CoA + Acetyl-CoA <=> Dodecanoyl-[acyl-carrier protein] (R11671). Catalysed by 3-oxoacyl-[acyl-carrier protein] reductase: G5J76_00150, fabG (G5J76_01255), G5J76_03400, G5J76_08345, fabG (G5J76_09630); enoyl-[acyl-carrier protein] reductase I: G5J76_19940; [acyl-carrier-protein] S-malonyltransferase: fabD.
- 4-Hydroxybenzoyl-CoA <=> 4-Hydroxybenzoate. 4-Hydroxybenzoyl-CoA + H2O <=> 4-Hydroxybenzoate + CoA (R01301, EC 3.1.2.23). Catalysed by 4-hydroxybenzoyl-CoA thioesterase: ybgC (G5J76_20295).
- L-Aspartate <=> Oxaloacetate. L-Aspartate + 2-Oxoglutarate <=> Oxaloacetate + L-Glutamate (R00355, EC 2.6.1.1). Catalysed by aspartate aminotransferase: G5J76_19070.
- Oxaloacetate <=> Phosphoenolpyruvate. ATP + Oxaloacetate <=> ADP + Phosphoenolpyruvate + CO2 (R00341, EC 4.1.1.49). Catalysed by phosphoenolpyruvate carboxykinase (ATP): G5J76_01560.
- Pyruvate <=> Phosphoenolpyruvate. ATP + Pyruvate + H2O <=> AMP + Phosphoenolpyruvate + Orthophosphate (R00199, EC 2.7.9.2). Catalysed by pyruvate, water dikinase: ppsA (G5J76_08915).
- Pyruvate <=> Phosphoenolpyruvate. ATP + Pyruvate <=> ADP + Phosphoenolpyruvate (R00200, EC 2.7.1.40). Catalysed by pyruvate kinase: pyk (G5J76_20440).
- Pyruvate <=> Acetyl-CoA. Pyruvate + CoA + NAD+ <=> Acetyl-CoA + CO2 + NADH + H+ (R00209, EC 1.2.1.104). Catalysed by pyruvate dehydrogenase E1 component: aceE (G5J76_01080); dihydrolipoyl dehydrogenase: lpdA; pyruvate dehydrogenase E2 component (dihydrolipoyllysine-residue acetyltransferase): aceF (G5J76_01085).
- 4-Coumarate <=> 4-Hydroxystyrene. 4-Coumarate <=> 4-Hydroxystyrene + CO2 (R02952, EC 4.1.1.102). Catalysed by flavin prenyltransferase: G5J76_05820.
- Feruloyl-CoA <=> 4-Hydroxy-3-methoxyphenyl-beta-hydroxypropanoyl-CoA. Feruloyl-CoA + H2O <=> 4-Hydroxy-3-methoxyphenyl-beta-hydroxypropanoyl-CoA (R05772, EC 4.1.2.61). Catalysed by feruloyl-CoA hydratase/lyase: G5J76_17050.
- 4-Hydroxy-3-methoxyphenyl-beta-hydroxypropanoyl-CoA <=> 4-Hydroxy-3-methoxy-benzaldehyde. 4-Hydroxy-3-methoxyphenyl-beta-hydroxypropanoyl-CoA <=> 4-Hydroxy-3-methoxy-benzaldehyde + Acetyl-CoA (R05773, EC 4.1.2.61). Catalysed by feruloyl-CoA hydratase/lyase: G5J76_17050.
- L-Tyrosine <=> 3-(4-Hydroxyphenyl)pyruvate. L-Tyrosine + 2-Oxoglutarate <=> 3-(4-Hydroxyphenyl)pyruvate + L-Glutamate (R00734, EC 2.6.1.1, 2.6.1.57, 2.6.1.9). Catalysed by aspartate aminotransferase: G5J76_19070; histidinol-phosphate aminotransferase: G5J76_11550, G5J76_22580; aromatic-amino-acid transaminase: G5J76_17550.
- Dimethylallyl diphosphate <=> tRNA containing 6-isopentenyladenosine. Dimethylallyl diphosphate + tRNA adenine <=> Diphosphate + tRNA containing 6-isopentenyladenosine (R01122, EC 2.5.1.75). Catalysed by tRNA dimethylallyltransferase: miaA (G5J76_00790).
- Dimethylallyl diphosphate <=> 1-Hydroxy-2-methyl-2-butenyl 4-diphosphate. Dimethylallyl diphosphate + 2 Oxidized ferredoxin + H2O <=> 1-Hydroxy-2-methyl-2-butenyl 4-diphosphate + 2 Reduced ferredoxin + 2 H+ (R08210, EC 1.17.7.4). Catalysed by 4-hydroxy-3-methylbut-2-en-1-yl diphosphate reductase: ispH.
- Menaquinone <=> Menaquinol. Menaquinone + H+ + NADH <=> Menaquinol + NAD+ (R02964, EC 1.6.5.2). Catalysed by NAD(P)H dehydrogenase (quinone): G5J76_22415; NAD(P)H dehydrogenase (quinone): wrbA (G5J76_08580).
- 2,3-Dihydroxybenzoate <=> Enterochelin. 6 ATP + 3 2,3-Dihydroxybenzoate + 3 L-Serine <=> Enterochelin + 6 AMP + 6 Diphosphate (R07644, EC 6.3.2.14). Catalysed by enterobactin synthetase component D / holo-[acyl-carrier protein] synthase: G5J76_08535.
- Isochorismate <=> Salicylate. Isochorismate <=> Salicylate + Pyruvate (R06602, EC 4.2.99.21). Catalysed by isochorismate pyruvate lyase: G5J76_06330.
- Phylloquinol <=> Phylloquinone. Phylloquinone + NADH + H+ <=> Phylloquinol + NAD+ (R03816, EC 1.6.5.2). Catalysed by NAD(P)H dehydrogenase (quinone): G5J76_22415; NAD(P)H dehydrogenase (quinone): wrbA.
- L-Valine <=> 3-Methyl-2-oxobutanoic acid. L-Valine + Pyruvate <=> 3-Methyl-2-oxobutanoic acid + L-Alanine (R01215, EC 2.6.1.66). Catalysed by alanine-synthesizing transaminase: G5J76_10270.
- L-Valine <=> 3-Methyl-2-oxobutanoic acid. L-Valine + H2O + NAD+ <=> 3-Methyl-2-oxobutanoic acid + Ammonia + NADH + H+ (R01434, EC 1.4.1.9). Catalysed by leucine dehydrogenase: G5J76_19780, G5J76_22425.
- L-Isoleucine <=> (S)-3-Methyl-2-oxopentanoic acid. L-Isoleucine + NAD+ + H2O <=> (S)-3-Methyl-2-oxopentanoic acid + Ammonia + NADH + H+ (R02196, EC 1.4.1.9). Catalysed by leucine dehydrogenase: G5J76_19780, G5J76_22425.
- 2-Oxoglutarate <=> Succinyl-CoA. 2-Oxoglutarate + CoA + NAD+ <=> Succinyl-CoA + CO2 + NADH + H+ (R08549, EC 1.2.1.105). Catalysed by 2-oxoglutarate dehydrogenase E1 component: G5J76_11125; dihydrolipoyl dehydrogenase: lpdA; 2-oxoglutarate dehydrogenase E2 component (dihydrolipoamide succinyltransferase): odhB (G5J76_11130).
- L-Glutamate <=> 2-Oxoglutarate. 2 L-Glutamate + NADP+ <=> L-Glutamine + 2-Oxoglutarate + NADPH + H+ (R00114, EC 1.4.1.13). Catalysed by glutamate synthase (NADPH) large chain: gltB (G5J76_01300); glutamate synthase (NADPH) small chain: G5J76_01295.
- L-Glutamate <=> L-Glutamyl 5-phosphate. ATP + L-Glutamate <=> ADP + L-Glutamyl 5-phosphate (R00239, EC 2.7.2.11). Catalysed by glutamate 5-kinase: G5J76_06400.
- L-Glutamate <=> N-Acetyl-L-glutamate. Acetyl-CoA + L-Glutamate <=> CoA + N-Acetyl-L-glutamate (R00259, EC 2.3.1.1). Catalysed by glutamate N-acetyltransferase / amino-acid N-acetyltransferase: argJ (G5J76_20390); amino-acid N-acetyltransferase: argA (G5J76_01615).
- N-Acetyl-L-glutamate <=> N-Acetyl-L-glutamate 5-phosphate. ATP + N-Acetyl-L-glutamate <=> ADP + N-Acetyl-L-glutamate 5-phosphate (R02649, EC 2.7.2.8). Catalysed by acetylglutamate kinase: argB (G5J76_03730).
- Uroporphyrinogen I <=> Coproporphyrinogen I. Uroporphyrinogen I <=> Coproporphyrinogen I + 4 CO2 (R04972, EC 4.1.1.37). Catalysed by uroporphyrinogen decarboxylase: hemE.
- Protoporphyrin <=> Magnesium protoporphyrin. ATP + Protoporphyrin + Magnesium cation + H2O <=> ADP + Orthophosphate + Magnesium protoporphyrin + 2 H+ (R03877, EC 6.6.1.1). Catalysed by magnesium chelatase subunit I: G5J76_14570.
- Heme <=> Heme O. Heme + H2O + trans,trans-Farnesyl diphosphate <=> Heme O + Diphosphate (R07411, EC 2.5.1.141). Catalysed by heme o synthase: G5J76_03925, cyoE (G5J76_07145).
- Heme O <=> Heme A. Heme O + H2O + 2 Acceptor <=> Heme A + 2 Reduced acceptor (R07412, EC 1.17.99.9). Catalysed by heme a synthase: G5J76_03920.
- Heme <=> Biliverdin-IX-delta. Heme + 3 Reduced acceptor + 3 Oxygen <=> Biliverdin-IX-delta + CO + Fe2+ + 3 Acceptor + 3 H2O (R11816, EC 1.14.99.58). Catalysed by heme oxygenase (biliverdin-IX-beta and delta-forming): G5J76_21250; heme oxygenase (biliverdin-IX-beta and delta-forming): G5J76_08350.
- 3-Phospho-D-glycerate <=> 3-Phospho-D-glyceroyl phosphate. ATP + 3-Phospho-D-glycerate <=> ADP + 3-Phospho-D-glyceroyl phosphate (R01512, EC 2.7.2.3). Catalysed by phosphoglycerate kinase: G5J76_04635.
- 3-Phospho-D-glycerate <=> 3-Phosphonooxypyruvate. 3-Phospho-D-glycerate + NAD+ <=> 3-Phosphonooxypyruvate + NADH + H+ (R01513, EC 1.1.1.95). Catalysed by D-3-phosphoglycerate dehydrogenase / 2-oxoglutarate reductase: serA (G5J76_03360).
- L-Serine <=> Pyruvate. L-Serine <=> Pyruvate + Ammonia (R00220, EC 4.3.1.17, 4.3.1.19). Catalysed by L-serine dehydratase: G5J76_04735, G5J76_21305; threonine dehydratase: ilvA (G5J76_04120), G5J76_17425.
- L-Serine <=> O-Phospho-L-serine. O-Phospho-L-serine + H2O <=> L-Serine + Orthophosphate (R00582, EC 3.1.3.3). Catalysed by phosphoserine phosphatase: serB (G5J76_00860).
- O-Phospho-L-serine <=> 3-Phosphonooxypyruvate. O-Phospho-L-serine + 2-Oxoglutarate <=> 3-Phosphonooxypyruvate + L-Glutamate (R04173, EC 2.6.1.52). Catalysed by phosphoserine aminotransferase: serC (G5J76_11540).
- L-Homocysteine <=> L-Methionine. 5-Methyltetrahydrofolate + L-Homocysteine <=> Tetrahydrofolate + L-Methionine (R00946, EC 2.1.1.13). Catalysed by 5-methyltetrahydrofolate--homocysteine methyltransferase: metH (G5J76_14045).
- 2-(2'-Methylthio)ethylmalic acid <=> 3-(2'-Methylthio)ethylmalic acid (R08620, EC 4.2.1.170). Catalysed by 3-isopropylmalate/(R)-2-methylmalate dehydratase large subunit: leuC.
- 2-Oxo-5-methylthiopentanoic acid <=> Homomethionine. 2-Oxo-5-methylthiopentanoic acid + L-Amino acid <=> Homomethionine + 2-Oxo acid (R08622, EC 2.6.1.-). Catalysed by branched-chain amino acid aminotransferase: G5J76_01070.
- L-Homocysteine <=> L-Methionine. 5-Methyltetrahydropteroyltri-L-glutamate + L-Homocysteine <=> Tetrahydropteroyltri-L-glutamate + L-Methionine (R04405, EC 2.1.1.14). Catalysed by 5-methyltetrahydropteroyltriglutamate--homocysteine methyltransferase: metE (G5J76_07745).
- D-Glycerate <=> 2-Phospho-D-glycerate. D-Glycerate + ATP <=> 2-Phospho-D-glycerate + ADP (R08572, EC 2.7.1.165). Catalysed by glycerate 2-kinase: G5J76_14790.
- 2-Phospho-D-glycerate <=> Phosphoenolpyruvate. 2-Phospho-D-glycerate <=> Phosphoenolpyruvate + H2O (R00658, EC 4.2.1.11). Catalysed by enolase 1/2/3: eno (G5J76_21555).
- 2-Phospho-D-glycerate <=> 3-Phospho-D-glycerate (R01518, EC 5.4.2.12). Catalysed by 2,3-bisphosphoglycerate-independent phosphoglycerate mutase: G5J76_01715.
- Ammonia <=> Carbamoyl phosphate. ATP + Ammonia + HCO3- <=> ADP + Carbamoyl phosphate + H2O (R00150, EC 2.7.2.2). Catalysed by carbamate kinase: arcC (G5J76_21280).
- Ammonia <=> L-Glutamine. L-Glutamine + H2O <=> L-Glutamate + Ammonia (R00256, EC 3.5.1.2, 3.5.1.38, 6.3.5.5). Catalysed by glutaminase: glsA (G5J76_06525); carbamoyl-phosphate synthase large subunit: carB; carbamoyl-phosphate synthase small subunit: carA; glutamin-(asparagin-)ase: G5J76_18175.
- L-Proline <=> (S)-1-Pyrroline-5-carboxylate. L-Proline + NAD+ <=> (S)-1-Pyrroline-5-carboxylate + NADH + H+ (R01248, EC 1.5.1.2). Catalysed by pyrroline-5-carboxylate reductase: G5J76_04405, G5J76_16055.
- L-Proline <=> (S)-1-Pyrroline-5-carboxylate. L-Proline + NADP+ <=> (S)-1-Pyrroline-5-carboxylate + NADPH + H+ (R01251, EC 1.5.1.2). Catalysed by pyrroline-5-carboxylate reductase: G5J76_04405, G5J76_16055.
- L-Proline <=> (S)-1-Pyrroline-5-carboxylate. L-Proline + Quinone <=> (S)-1-Pyrroline-5-carboxylate + Hydroquinone (R01253, EC 1.5.5.2). Catalysed by RHH-type transcriptional regulator, proline utilization regulon repressor / proline dehydrogenase / delta 1-pyrroline-5-carboxylate dehydrogenase: putA (G5J76_01115).
- ATP + Glycerol <=> ADP + sn-Glycerol 3-phosphate (R00847, EC 2.7.1.30). Catalysed by glycerol kinase: glpK (G5J76_07805).
- Links Triacylglycerol and 1,2-Diacyl-sn-glycerol. Triacylglycerol + H2O <=> 1,2-Diacyl-sn-glycerol + Fatty acid (R02250, EC 3.1.1.3). Catalysed by triacylglycerol lipase: G5J76_13670.
- CDP-diacylglycerol <=> Phosphatidylserine. CDP-diacylglycerol + L-Serine <=> CMP + Phosphatidylserine (R01800, EC 2.7.8.8). Catalysed by CDP-diacylglycerol---serine O-phosphatidyltransferase: pssA (G5J76_14795); CDP-diacylglycerol---serine O-phosphatidyltransferase: pssA (G5J76_23245).
- Phosphatidylserine <=> Phosphatidylethanolamine. Phosphatidylserine <=> Phosphatidylethanolamine + CO2 (R02055, EC 4.1.1.65). Catalysed by phosphatidylserine decarboxylase: psd (G5J76_00855).
- Phosphatidate <=> CDP-diacylglycerol. CTP + Phosphatidate <=> Diphosphate + CDP-diacylglycerol (R01799, EC 2.7.7.41). Catalysed by phosphatidate cytidylyltransferase: G5J76_21630.
- Phosphatidate <=> 1-Acyl-sn-glycerol 3-phosphate. Phosphatidate + CoA <=> 1-Acyl-sn-glycerol 3-phosphate + Acyl-CoA (R02241, EC 2.3.1.51). Catalysed by 1-acyl-sn-glycerol-3-phosphate acyltransferase: G5J76_03005, G5J76_10140.
- 1,2-Diacyl-sn-glycerol <=> Phosphatidate. ATP + 1,2-Diacyl-sn-glycerol <=> ADP + Phosphatidate (R02240, EC 2.7.1.107). Catalysed by diacylglycerol kinase (ATP): G5J76_08245.
- ADP <=> ATP. ATP + NDP <=> ADP + Nucleoside triphosphate (R00331, EC 2.7.4.6). Catalysed by nucleoside-diphosphate kinase: ndk (G5J76_07430).
- L-Glutamate 5-semialdehyde <=> L-Glutamyl 5-phosphate. L-Glutamate 5-semialdehyde + Orthophosphate + NADP+ <=> L-Glutamyl 5-phosphate + NADPH + H+ (R03313, EC 1.2.1.41). Catalysed by glutamate-5-semialdehyde dehydrogenase: G5J76_05865.
- N-Acetyl-L-glutamate 5-semialdehyde <=> N-Acetyl-L-glutamate 5-phosphate. N-Acetyl-L-glutamate 5-semialdehyde + Orthophosphate + NADP+ <=> N-Acetyl-L-glutamate 5-phosphate + NADPH + H+ (R03443, EC 1.2.1.38). Catalysed by N-acetyl-gamma-glutamyl-phosphate reductase: G5J76_05335.
- L-Ornithine <=> Putrescine. L-Ornithine <=> Putrescine + CO2 (R00670, EC 4.1.1.17). Catalysed by ornithine decarboxylase: G5J76_06680.
